A KEGG organism pathway
Organism: Gloeobacter violaceus (Prokaryotes > Bacteria > Cyanobacteriota > Gloeobacter)
Genes are placed on KEGG's reference pathway by orthology. The organism may not use every step.

Reaction sequence 1:
(1) Sulfate => Adenylyl sulfate. ATP + Sulfate <=> Diphosphate + Adenylyl sulfate (R00529, EC 2.7.7.4). Catalysed by sulfate adenylyltransferase: glr1084.
(2) Adenylyl sulfate => 3'-Phosphoadenylyl sulfate. ATP + Adenylyl sulfate <=> ADP + 3'-Phosphoadenylyl sulfate (R00509, EC 2.7.1.25). Catalysed by adenylylsulfate kinase: cysC (gll0512).
(3) 3'-Phosphoadenylyl sulfate => Sulfite. Thioredoxin + 3'-Phosphoadenylyl sulfate <=> Thioredoxin disulfide + Sulfite + Adenosine 3',5'-bisphosphate (R02021, EC 1.8.4.8). Catalysed by phosphoadenosine phosphosulfate reductase: glr1656.
(4) Sulfite => Hydrogen sulfide. Hydrogen sulfide + 6 Oxidized ferredoxin + 3 H2O <=> Sulfite + 6 Reduced ferredoxin + 6 H+ (R00859, EC 1.8.7.1). Catalysed by sulfite reductase (ferredoxin): sir (glr1848).

Further reactions:
  Hydrogen sulfide => L-Cysteine. O-Acetyl-L-serine + Hydrogen sulfide <=> L-Cysteine + Acetate (R00897, EC 2.5.1.47). Catalysed by cysteine synthase: cysK (glr0798).

This pathway is Sulfur cycle - Gloeobacter violaceus.
KEGG pathway gvi01320
Class: Pathway map

Modules complete in this genome:
  Cysteine biosynthesis, serine => cysteine (M00021)
  Assimilatory sulfate reduction, sulfate => H2S (M00176)
